Polyketide sugar unit biosynthesis in Bacillus thuringiensis (strain Al Hakam)
Subsystem of Path2Models BMID000000140824, a genome-scale metabolic model of Bacillus thuringiensis (strain Al Hakam). It holds 4 reactions and 4 genes.
The model assigns no subsystems; reactions are grouped by the KEGG pathway of their KEGG reaction, so a group may be only a fragment of its pathway. Arrows are two-way because the pipeline did not curate directions.

- H(+) + dTDP-4-dehydro-6-deoxy-L-mannose(2-) + NADPH ⇌ NADP(+) + dTDP-6-deoxy-beta-L-mannose in the intracellular. dTDP-6-deoxy-L-talose:NADP+ 4-oxidoreductase (EC 1.1.1.133, 1.1.1.134), encoded by BALH_1079.
- dTDP-4-dehydro-6-deoxy-L-mannose(2-) ⇌ dTDP-4-dehydro-6-deoxy-alpha-D-glucose in the intracellular. dTDP-4-dehydro-6-deoxy-D-glucose 3,5-epimerase (EC 5.1.3.13), encoded by BALH_1076.
- H2O + dTDP-4-dehydro-6-deoxy-alpha-D-glucose ⇌ dTDP-alpha-D-glucose in the intracellular. dTDPglucose 4,6-hydro-lyase (EC 4.2.1.46), encoded by BALH_1077.
- H(+) + diphosphate(3-) + dTDP-alpha-D-glucose ⇌ H(+) + dTTP(3-) + alpha-D-glucose 1-phosphate(2-) in the intracellular. dTTP:alpha-D-glucose-1-phosphate thymidylyltransferase (EC 2.7.7.24, 2.7.7.33), encoded by BALH_1075.

Genes: BALH_1079, BALH_1076, BALH_1077, BALH_1075